One subsystem of The Consensus Genome-Scale Metabolic Model of Yeast (hongzhonglu/digital_cell_course), a genome-scale metabolic model of Saccharomyces cerevisiae S288C: 4 reactions and 2 genes.

1. H+ transport, mitochondrion-mitochondrial membrane
   H+ [mitochondrion] ⇌ H+ [mitochondrial membrane]

2. glycerol 3-phosphate transport, mitochondrion-mitochondrial membrane
   glycerol 3-phosphate [mitochondrion] ⇌ glycerol 3-phosphate [mitochondrial membrane]

3. phosphate transport, mitochondrion-mitochondrial membrane
   phosphate [mitochondrion] ⇌ phosphate [mitochondrial membrane]
   Genes: PIC2 or MIR1

4. diphosphate transport, mitochondrion-mitochondrial membrane
   diphosphate [mitochondrion] ⇌ diphosphate [mitochondrial membrane]

Genes: PIC2, MIR1

Subsystem: Transport [m, mm]